Exopolysaccharide biosynthesis - Streptococcus pneumoniae SPN034183 (serotype 3)
KEGG pathway spnu00543
Organism: Streptococcus pneumoniae SPN034183 (serotype 3) (Prokaryotes > Bacteria > Bacilli > Streptococcus)
Genes are placed on KEGG's reference pathway by orthology. The organism may not use every step.
Class: Metabolism > Glycan biosynthesis and metabolism

## Genes
- cysE (SPN034183_05430): serine acetyltransferase [K00640; EC 2.3.1.30]
